UDP-N-acetyl-D-glucosamine biosynthesis I in an organism or community that the file does not name
Subsystem of Generated by homology with MetaCyc database (JunGeng/Microbiota-D3), a genome-scale metabolic model of an organism or community that the file does not name. It holds 5 reactions and 4 genes.

1. phosphohexose isomerase;phosphoglucose isomerase;glucose-6-phosphate isomerase;Glucose-6-phosphate isomerase;glucose 6-phosphate isomerase (PGLUCISOM-RXN), EC 5.3.1.9
   D-glucose-6-phosphate ⇌ beta-D-fructofuranose 6-phosphate  (system)
   Genes: WP_004608833.1
   Rhea 11819; KEGG R00771

2. glutamine:fructose-6-phosphate amidotransferase;D-glucosamine-6-phosphate synthase;glutaminemdashfructose-6-phosphate transaminase;glucosamine:fructose-6-phosphate aminotransferase;L-glutaminemdashD-fructose-6-phosphate aminotransferase;glucosamine-fructose-6-phosphate aminotransferase (L-GLN-FRUCT-6-P-AMINOTRANS-RXN), EC 2.6.1.16
   beta-D-fructofuranose 6-phosphate + L-glutamine ⇌ D-Glucosamine phosphate + L-glutamate  (system)
   Genes: WP_004609044.1
   Rhea 13237; KEGG R00768

3. phosphoglucosamine mutase (5.4.2.10-RXN), EC 5.4.2.10
   D-Glucosamine phosphate ⇌ alpha-D-glucosamine 1-phosphate  (system)
   Genes: WP_004610111.1
   Rhea 23427; KEGG R02060

4. glucosamine-1-phosphate N-acetyltransferase;glucosamine-1-phosphate acetyltransferase (2.3.1.157-RXN), EC 2.3.1.157
   acetyl-CoA + alpha-D-glucosamine 1-phosphate → CoA + N-acetyl-alpha-D-glucosamine 1-phosphate + H+  (system)
   Genes: WP_039904768.1
   Rhea 13726; KEGG R05332

5. UDP-N-acetylglucosamine pyrophosphorylase;N-acetylglucosamine-1-phosphate uridylyltransferase;N-acetylglucosamine-1-phosphate uridyltransferase;UDP-N-acetylglucosamine diphosphorylase (NAG1P-URIDYLTRANS-RXN), EC 2.7.7.23
   N-acetyl-alpha-D-glucosamine 1-phosphate + H+ + UTP → diphosphate + UDP-N-acetyl-alpha-D-glucosamine  (system)
   Genes: WP_039904768.1
   Rhea 13510; KEGG R00416